One subsystem of FNEB7-bin-4_model_KBase_model (celawson87/reverseEcology), a genome-scale metabolic model of an organism or community that the file does not name: 6 reactions and 5 genes.
The model file names no subsystems; reactions are grouped by the subsystem or pathway that their identifiers have in BiGG, VMH, KEGG or MetaCyc, so a group may be only a fragment of its pathway.

1. 6-Amino-2-oxohexanoate cyclation
   2-Oxo-6-aminocaproate => H2O + H+ + delta1-Piperideine-2-carboxylate  (cytosol_0)
   Genes: unknown gene

2. Butanoyl-CoA:(acceptor) 2,3-oxidoreductase, EC 1.3.1.44, 1.3.8.1
   NADH + H+ + Crotonyl-CoA => NAD + Butyryl-CoA  (cytosol_0)
   Genes: FNEB7-bin-4.genome.CDS.4881

3. 5-Aminopentanamide amidohydrolase, EC 3.5.1.30
   H2O + 5-Aminopentanamide => NH3 + 5-Aminopentanoate  (cytosol_0)
   Genes: ((FNEB7-bin-4.genome.CDS.3267)) or ((FNEB7-bin-4.genome.CDS.3267))

4. N2 D 1 carboxylethyl L lysine NADP oxidoreductase L lysine forming, EC 1.5.1.16
   H2O + NADP + Lysopine <=> NADPH + Pyruvate + L-Lysine + H+  (cytosol_0)
   Genes: FNEB7-bin-4.genome.CDS.2666

5. L lysine carboxy lyase cadaverine forming, EC 4.1.1.18
   L-Lysine + H+ => CO2 + Cadaverine  (cytosol_0)
   Genes: FNEB7-bin-4.genome.CDS.4579

6. lysine racemase, EC 5.1.1.5, 5.1.1.9
   L-Lysine <=> D-Lysine  (cytosol_0)
   Genes: FNEB7-bin-4.genome.CDS.4483

Subsystem: Lysine degradation